# Metabolic pathways - Aspergillus luchuensis (part 11 of 11)
KEGG pathway aluc01100
Organism: Aspergillus luchuensis (Eukaryotes > Fungi > Ascomycetes > Eurotiomycetes)
Genes are placed on KEGG's reference pathway by orthology. The organism may not use every step.

## Further reactions
Protein lysine <=> Protein N6-methyl-L-lysine. Protein lysine + S-Adenosyl-L-methionine <=> Protein N6-methyl-L-lysine + S-Adenosyl-L-homocysteine (R03875, EC 2.1.1.354, 2.1.1.355, 2.1.1.359, 2.1.1.360). Catalysed by [histone H3]-lysine9 N-trimethyltransferase SUV39H: AKAW2_30689A; [histone H3]-lysine4 N-trimethyltransferase SETD1: SET1 (AKAW2_30966A); [histone H3]-lysine79 N-trimethyltransferase: DOT1 (AKAW2_40325A); [histone H3]-lysine36 N-trimethyltransferase: SET2 (AKAW2_70806S).
Protein N6-methyl-L-lysine <=> Protein N6,N6-dimethyl-L-lysine. S-Adenosyl-L-methionine + Protein N6-methyl-L-lysine <=> S-Adenosyl-L-homocysteine + Protein N6,N6-dimethyl-L-lysine (R04866, EC 2.1.1.354, 2.1.1.355, 2.1.1.359, 2.1.1.360, 2.1.1.362). Catalysed by [histone H3]-lysine9 N-trimethyltransferase SUV39H: AKAW2_30689A; [histone H3]-lysine4 N-trimethyltransferase SETD1: SET1; [histone H3]-lysine79 N-trimethyltransferase: DOT1; [histone H4]-N-methyl-L-lysine20 N-methyltransferase: SET9 (AKAW2_60797A); [histone H3]-lysine36 N-trimethyltransferase: SET2.
Protein N6,N6-dimethyl-L-lysine <=> Protein N6,N6,N6-trimethyl-L-lysine. S-Adenosyl-L-methionine + Protein N6,N6-dimethyl-L-lysine <=> S-Adenosyl-L-homocysteine + Protein N6,N6,N6-trimethyl-L-lysine (R04867, EC 2.1.1.354, 2.1.1.355, 2.1.1.359, 2.1.1.360). Catalysed by [histone H3]-lysine9 N-trimethyltransferase SUV39H: AKAW2_30689A; [histone H3]-lysine4 N-trimethyltransferase SETD1: SET1; [histone H3]-lysine79 N-trimethyltransferase: DOT1; [histone H3]-lysine36 N-trimethyltransferase: SET2.
Glutaminyl-tRNA <=> L-Glutamyl-tRNA(Gln). Glutaminyl-tRNA + L-Glutamate + Orthophosphate + ADP <=> L-Glutamyl-tRNA(Gln) + L-Glutamine + ATP + H2O (R03905, EC 6.3.5.7). Catalysed by aspartyl-tRNA(Asn)/glutamyl-tRNA(Gln) amidotransferase subunit A: HER2 (AKAW2_20210S); aspartyl-tRNA(Asn)/glutamyl-tRNA(Gln) amidotransferase subunit B: AKAW2_10596A.
3-Hydroxyisovaleryl-CoA <=> 3-Methylcrotonyl-CoA. 3-Hydroxyisovaleryl-CoA <=> 3-Methylcrotonyl-CoA + H2O (R04137, EC 4.2.1.17). Catalysed by enoyl-CoA hydratase: AKAW2_21382S.
Globoside <=> alpha-D-Galactosyl-(1->4)-beta-D-galactosyl-(1->4)-beta-D-glucosyl-(1<->1)-ceramide. alpha-D-Galactosyl-(1->4)-beta-D-galactosyl-(1->4)-beta-D-glucosyl-(1<->1)-ceramide + N-Acetyl-D-galactosamine <=> Globoside + H2O (R04184, EC 3.2.1.52). Catalysed by hexosaminidase: AKAW2_20381A, HEX1_1, HEX1_2.
alpha-D-Galactosyl-(1->4)-beta-D-galactosyl-(1->4)-beta-D-glucosyl-(1<->1)-ceramide <=> Lactosylceramide. alpha-D-Galactosyl-(1->4)-beta-D-galactosyl-(1->4)-beta-D-glucosyl-(1<->1)-ceramide + H2O <=> D-Galactose + Lactosylceramide (R03618, EC 3.2.1.22). Catalysed by alpha-galactosidase: AKAW2_10941S, AKAW2_20324S, AKAW2_40025S, AKAW2_40872A, AKAW2_52023A.
(2S,3S)-3-Hydroxy-2-methylbutanoyl-CoA <=> 2-Methylacetoacetyl-CoA. (2S,3S)-3-Hydroxy-2-methylbutanoyl-CoA + NAD+ <=> 2-Methylacetoacetyl-CoA + NADH + H+ (R04203, EC 1.1.1.35). Catalysed by 3-hydroxyacyl-CoA dehydrogenase: AKAW2_50047A, AKAW2_60463A.
(2S,3S)-3-Hydroxy-2-methylbutanoyl-CoA <=> 2-Methylbut-2-enoyl-CoA. (2S,3S)-3-Hydroxy-2-methylbutanoyl-CoA <=> 2-Methylbut-2-enoyl-CoA + H2O (R04204, EC 4.2.1.17). Catalysed by enoyl-CoA hydratase: AKAW2_21382S.
2-Methylbut-2-enoyl-CoA <=> (S)-2-Methylbutanoyl-CoA. (S)-2-Methylbutanoyl-CoA + Acceptor <=> 2-Methylbut-2-enoyl-CoA + Reduced acceptor (R03172, EC 1.3.8.5, 1.3.8.7). Catalysed by acyl-CoA dehydrogenase: AKAW2_41010A, AKAW2_70859S; short-chain 2-methylacyl-CoA dehydrogenase: AKAW2_10331A.
2-Aminoethylphosphonate <=> CMP-2-aminoethylphosphonate. CTP + 2-Aminoethylphosphonate <=> Diphosphate + CMP-2-aminoethylphosphonate (R04247, EC 2.7.7.14). Catalysed by ethanolamine-phosphate cytidylyltransferase: AKAW2_51066S.
CMP-2-aminoethylphosphonate <=> Diacylglyceryl-2-aminoethylphosphonate. CMP-2-aminoethylphosphonate + 1,2-Diacyl-sn-glycerol <=> CMP + Diacylglyceryl-2-aminoethylphosphonate (R04920, EC 2.7.8.1). Catalysed by ethanolaminephosphotransferase: AKAW2_70620S, AKAW2_80825S.
trans-3-Hydroxy-L-proline <=> 1-Pyrroline-2-carboxylate. trans-3-Hydroxy-L-proline <=> 1-Pyrroline-2-carboxylate + H2O (R04374, EC 4.2.1.77). Catalysed by trans-L-3-hydroxyproline dehydratase: AKAW2_30571A, AKAW2_81362A.
O-1-Alk-1-enyl-2-acyl-sn-glycero-3-phosphoethanolamine <=> 1-Alkenyl-2-acylglycerol. O-1-Alk-1-enyl-2-acyl-sn-glycero-3-phosphoethanolamine + H2O <=> 1-Alkenyl-2-acylglycerol + Ethanolamine phosphate (R07381, EC 3.1.4.3). Catalysed by phospholipase C: AKAW2_10497A, AKAW2_50648A.
O-1-Alk-1-enyl-2-acyl-sn-glycero-3-phosphoethanolamine <=> 1-Alkenyl-2-acylglycerol. O-1-Alk-1-enyl-2-acyl-sn-glycero-3-phosphoethanolamine + CMP <=> 1-Alkenyl-2-acylglycerol + CDP-ethanolamine (R07384, EC 2.7.8.1). Catalysed by ethanolaminephosphotransferase: AKAW2_70620S, AKAW2_80825S.
O-1-Alk-1-enyl-2-acyl-sn-glycero-3-phosphoethanolamine <=> 2-Acyl-1-(1-alkenyl)-sn-glycero-3-phosphate. O-1-Alk-1-enyl-2-acyl-sn-glycero-3-phosphoethanolamine + H2O <=> 2-Acyl-1-(1-alkenyl)-sn-glycero-3-phosphate + Ethanolamine (R07385, EC 3.1.4.4). Catalysed by phospholipase D1/2: AKAW2_11931S, AKAW2_60084S, SPO14.
N-Acetyl-D-galactosaminyl-(N-acetylneuraminyl)-D-galactosyl-D-glucosylceramide <=> GM3. N-Acetyl-D-galactosaminyl-(N-acetylneuraminyl)-D-galactosyl-D-glucosylceramide + H2O <=> GM3 + N-Acetyl-D-galactosamine (R04586, EC 3.2.1.52). Catalysed by hexosaminidase: AKAW2_20381A, HEX1_1, HEX1_2.
5-Hydroxyindoleacetaldehyde <=> 5-Hydroxyindoleacetate. 5-Hydroxyindoleacetaldehyde + NAD+ + H2O <=> 5-Hydroxyindoleacetate + H+ + NADH (R04903, EC 1.2.1.3). Catalysed by aldehyde dehydrogenase (NAD+): AKAW2_12053S, ALD5, AKAW2_31185A, ALD2, AKAW2_52048A, AKAW2_71000A.
5-Hydroxykynurenamine <=> 4,6-Dihydroxyquinoline. 5-Hydroxykynurenamine + H2O + Oxygen <=> 4,6-Dihydroxyquinoline + Ammonia + Hydrogen peroxide + H2O (R04908, EC 1.4.3.4). Catalysed by monoamine oxidase: AKAW2_20373S, AKAW2_50651S, AKAW2_60912A, AKAW2_61322S.
5-Hydroxykynurenamine <=> 5-Hydroxykynurenine. 5-Hydroxykynurenamine + CO2 <=> 5-Hydroxykynurenine (R04909, EC 4.1.1.28). Catalysed by aromatic-L-amino-acid/L-tryptophan decarboxylase: AKAW2_20388S.
Se-Methyl-L-selenocysteine <=> Methaneselenol. Se-Methyl-L-selenocysteine + H2O <=> Pyruvate + Ammonia + Methaneselenol (R09366, EC 4.4.1.1). Catalysed by cystathionine gamma-lyase: CYS3.
L-Selenocysteine <=> L-Selenocystathionine. O-Phosphorylhomoserine + L-Selenocysteine <=> L-Selenocystathionine + Orthophosphate (R04944, EC 2.5.1.48). Catalysed by cystathionine gamma-synthase: AKAW2_21044S, AKAW2_80958S.
L-Selenocystathionine <=> Selenohomocysteine. L-Selenocystathionine + H2O <=> Selenohomocysteine + Ammonia + Pyruvate (R04941, EC 4.4.1.13). Catalysed by cysteine-S-conjugate beta-lyase: STR3.
Selenohomocysteine <=> L-Selenomethionine. Selenohomocysteine + 5-Methyltetrahydropteroyltri-L-glutamate <=> L-Selenomethionine + Tetrahydropteroyltri-L-glutamate (R09365, EC 2.1.1.14). Catalysed by 5-methyltetrahydropteroyltriglutamate--homocysteine methyltransferase: MET6.
L-Selenomethionine <=> Methaneselenol. L-Selenomethionine + H2O <=> Methaneselenol + Ammonia + 2-Oxobutanoate (R04770, EC 4.4.1.1). Catalysed by cystathionine gamma-lyase: CYS3.
L-Selenomethionine <=> Selenomethionyl-tRNA(Met). ATP + L-Selenomethionine + tRNA(Met) <=> AMP + Diphosphate + Selenomethionyl-tRNA(Met) (R04773, EC 6.1.1.10). Catalysed by methionyl-tRNA synthetase: MES1 (AKAW2_30930A), MSM1 (AKAW2_51253A).
L-Selenocysteine <=> L-Selenocystathionine. O-Succinyl-L-homoserine + L-Selenocysteine <=> L-Selenocystathionine + Succinate (R04946, EC 2.5.1.48). Catalysed by cystathionine gamma-synthase: AKAW2_21044S, AKAW2_80958S.
D-Urobilinogen <=> Bilirubin beta-diglucuronide. Bilirubin beta-diglucuronide + 2 H2O + 3 Reduced acceptor <=> D-Urobilinogen + 2 D-Glucuronate + 3 Acceptor (R04979, EC 3.2.1.31). Catalysed by beta-glucuronidase: AKAW2_20319A.
GA2 <=> Lactosylceramide. GA2 + H2O <=> Lactosylceramide + N-Acetyl-D-galactosamine (R03492, EC 3.2.1.52). Catalysed by hexosaminidase: AKAW2_20381A, HEX1_1, HEX1_2.
trans-3-Chloroacrylic acid <=> trans-3-Chloroallyl aldehyde. trans-3-Chloroallyl aldehyde + H2O <=> trans-3-Chloroacrylic acid + 2 H+ (R05237, EC 1.2.1.3). Catalysed by aldehyde dehydrogenase (NAD+): AKAW2_12053S, ALD5, AKAW2_31185A, ALD2, AKAW2_52048A, AKAW2_71000A.
trans-3-Chloroallyl aldehyde <=> trans-3-Chloro-2-propene-1-ol. trans-3-Chloro-2-propene-1-ol + NAD+ <=> trans-3-Chloroallyl aldehyde + NADH + H+ (R05233, EC 1.1.1.1). Catalysed by S-(hydroxymethyl)glutathione dehydrogenase / alcohol dehydrogenase: FDH1_4; alcohol dehydrogenase, propanol-preferring: AKAW2_10396A, AKAW2_11595A, AKAW2_20115A, AKAW2_21376S, ADH1_2, ADH1_3, AKAW2_80383S.
cis-3-Chloroacrylic acid <=> cis-3-Chloroallyl aldehyde. cis-3-Chloroallyl aldehyde + H2O <=> cis-3-Chloroacrylic acid + 2 H+ (R05238, EC 1.2.1.3). Catalysed by aldehyde dehydrogenase (NAD+): AKAW2_12053S, ALD5, AKAW2_31185A, ALD2, AKAW2_52048A, AKAW2_71000A.
cis-3-Chloroallyl aldehyde <=> cis-3-Chloro-2-propene-1-ol. cis-3-Chloro-2-propene-1-ol + NAD+ <=> cis-3-Chloroallyl aldehyde + NADH + H+ (R05234, EC 1.1.1.1). Catalysed by S-(hydroxymethyl)glutathione dehydrogenase / alcohol dehydrogenase: FDH1_4; alcohol dehydrogenase, propanol-preferring: AKAW2_10396A, AKAW2_11595A, AKAW2_20115A, AKAW2_21376S, ADH1_2, ADH1_3, AKAW2_80383S.
Chloroacetic acid <=> Chloroacetaldehyde. Chloroacetaldehyde + NAD+ + H2O <=> Chloroacetic acid + NADH + H+ (R05286, EC 1.2.1.3). Catalysed by aldehyde dehydrogenase (NAD+): AKAW2_12053S, ALD5, AKAW2_31185A, ALD2, AKAW2_52048A, AKAW2_71000A.
1-Phosphatidyl-1D-myo-inositol 3,5-bisphosphate <=> 1-Phosphatidyl-1D-myo-inositol 3-phosphate. ATP + 1-Phosphatidyl-1D-myo-inositol 3-phosphate <=> ADP + 1-Phosphatidyl-1D-myo-inositol 3,5-bisphosphate (R05802, EC 2.7.1.150). Catalysed by 1-phosphatidylinositol-3-phosphate 5-kinase: FAB1 (AKAW2_11393A).
L-Allothreonine <=> Glycine. L-Allothreonine <=> Glycine + Acetaldehyde (R06171, EC 4.1.2.48). Catalysed by threonine aldolase: AKAW2_11082S, AKAW2_12062S, AKAW2_60390A.
D-Arabitol <=> D-Xylulose. D-Arabitol + NADP+ <=> D-Xylulose + NADPH + H+ (R07143, EC 1.1.1.287). Catalysed by D-arabinitol dehydrogenase (NADP+): AKAW2_20514S, AKAW2_81343A.
D-Arabitol <=> D-Ribulose. D-Arabitol + NADP+ <=> D-Ribulose + NADPH + H+ (R07144, EC 1.1.1.287). Catalysed by D-arabinitol dehydrogenase (NADP+): AKAW2_20514S, AKAW2_81343A.
D-Sorbitol <=> L-Sorbose. D-Sorbitol + NADP+ <=> L-Sorbose + NADPH + H+ (R07346, EC 1.1.1.289). Catalysed by sorbose reductase: LXR3, LXR1 (AKAW2_60217S), AKAW2_80300S.
1-(1-Alkenyl)-sn-glycero-3-phosphoethanolamine <=> O-1-Alk-1-enyl-2-acyl-sn-glycero-3-phosphoethanolamine. O-1-Alk-1-enyl-2-acyl-sn-glycero-3-phosphoethanolamine + H2O <=> 1-(1-Alkenyl)-sn-glycero-3-phosphoethanolamine + Carboxylate (R07379, EC 3.1.1.4). Catalysed by TAG lipase / steryl ester hydrolase / phospholipase A2 / LPA acyltransferase: AKAW2_51350A; cytosolic phospholipase A2: AKAW2_21278A.
(R)-Lipoate <=> Lipoyl-AMP. ATP + (R)-Lipoate <=> Diphosphate + Lipoyl-AMP (R07770, EC 6.3.1.20). Catalysed by lipoate---protein ligase: AIM22.
Phosphatidylinositol-3,4,5-trisphosphate <=> 1-Phosphatidyl-1D-myo-inositol 3,4-bisphosphate. Phosphatidylinositol-3,4,5-trisphosphate + H2O <=> 1-Phosphatidyl-1D-myo-inositol 3,4-bisphosphate + Orthophosphate (R09827, EC 3.1.3.36). Catalysed by inositol polyphosphate 5-phosphatase INPP5B/F: AKAW2_50785S; synaptojanin: INP52.
1D-chiro-Inositol <=> 1-Keto-D-chiro-inositol. 1D-chiro-Inositol + NAD+ <=> 1-Keto-D-chiro-inositol + NADH + H+ (R09951, EC 1.1.1.369). Catalysed by myo-inositol 2-dehydrogenase / D-chiro-inositol 1-dehydrogenase: AKAW2_11979S, AKAW2_40159S, AKAW2_70405S.
Linamarin <=> Acetone cyanohydrin. Linamarin + H2O <=> Acetone cyanohydrin + beta-D-Glucose (R10040, EC 3.2.1.21). Catalysed by beta-glucosidase: AKAW2_50772A; beta-glucosidase: AKAW2_11320A, AKAW2_11596S, AKAW2_31238A, AKAW2_40871A, AKAW2_50906S, AKAW2_51528S, AKAW2_52066S, AKAW2_60265A, AKAW2_60506S, AKAW2_70933S, AKAW2_70948A, AKAW2_80034S, AKAW2_80545A.
2-Aminoethylphosphonate <=> (2-Amino-1-hydroxyethyl)phosphonate. 2-Aminoethylphosphonate + 2-Oxoglutarate + Oxygen <=> (2-Amino-1-hydroxyethyl)phosphonate + Succinate + CO2 (R10724, EC 1.14.11.46). Catalysed by 2-aminoethylphosphonate dioxygenase: AKAW2_10681S.
L-Rhamnose <=> L-Rhamnono-1,4-lactone. L-Rhamnose + NADP+ <=> L-Rhamnono-1,4-lactone + NADPH + H+ (R10788, EC 1.1.1.377, 1.1.1.378). Catalysed by L-rhamnose 1-dehydrogenase: DHG2, AKAW2_81349A.
Very-long-chain (3R)-3-hydroxyacyl-CoA <=> Very-long-chain 3-oxoacyl-CoA. Very-long-chain (3R)-3-hydroxyacyl-CoA + NADP+ <=> Very-long-chain 3-oxoacyl-CoA + NADPH + H+ (R10826, EC 1.1.1.330). Catalysed by 17beta-estradiol 17-dehydrogenase / very-long-chain 3-oxoacyl-CoA reductase: AKAW2_21319S.
Very-long-chain (3R)-3-hydroxyacyl-CoA <=> Very-long-chain trans-2,3-dehydroacyl-CoA. Very-long-chain (3R)-3-hydroxyacyl-CoA <=> Very-long-chain trans-2,3-dehydroacyl-CoA + H2O (R10827, EC 4.2.1.134). Catalysed by very-long-chain (3R)-3-hydroxyacyl-CoA dehydratase: AKAW2_30331A, AKAW2_70304A.
L-Allothreonine <=> L-2-Amino-3-oxobutanoic acid. L-Allothreonine + NADP+ <=> L-2-Amino-3-oxobutanoic acid + NADPH + H+ (R10851, EC 1.1.1.381). Catalysed by 3-hydroxy acid dehydrogenase / malonic semialdehyde reductase: AKAW2_20424A.
1-Phosphatidyl-1D-myo-inositol 3,5-bisphosphate <=> 1-Phosphatidyl-1D-myo-inositol 5-phosphate. 1-Phosphatidyl-1D-myo-inositol 3,5-bisphosphate + H2O <=> 1-Phosphatidyl-1D-myo-inositol 5-phosphate + Orthophosphate (R10928, EC 3.1.3.95). Catalysed by myotubularin-related protein 6/7/8: AKAW2_31256S.
(S)-2-Aminobutanoate <=> 2-Oxobutanoate. (S)-2-Aminobutanoate + 2-Oxoglutarate <=> 2-Oxobutanoate + L-Glutamate (R10991, EC 2.6.1.42). Catalysed by branched-chain amino acid aminotransferase: AKAW2_20747A, AKAW2_21116S, AKAW2_40160S, BAT2, AKAW2_71017A, AKAW2_81227A, AKAW2_81286S.
(S)-2-Aminobutanoate <=> gamma-L-Glutamyl-L-2-aminobutyrate. ATP + L-Glutamate + (S)-2-Aminobutanoate <=> ADP + Orthophosphate + gamma-L-Glutamyl-L-2-aminobutyrate (R10993, EC 6.3.2.2). Catalysed by glutamate---cysteine ligase catalytic subunit: GCS1_1, AKAW2_30854S; glutamate---cysteine ligase regulatory subunit: AKAW2_40509A.
gamma-L-Glutamyl-L-2-aminobutyrate <=> Ophthalmate. ATP + gamma-L-Glutamyl-L-2-aminobutyrate + Glycine <=> ADP + Orthophosphate + Ophthalmate (R10994, EC 6.3.2.3). Catalysed by glutathione synthase: AKAW2_10273S, AKAW2_40354A.
L-Rhamnose <=> L-Rhamnono-1,4-lactone. L-Rhamnose + NAD+ <=> L-Rhamnono-1,4-lactone + NADH + H+ (R10995, EC 1.1.1.378). Catalysed by L-rhamnose 1-dehydrogenase: DHG2, AKAW2_81349A.
(R)-Lipoate <=> Enzyme N6-(lipoyl)lysine. ATP + (R)-Lipoate + [Lipoyl-carrier protein]-L-lysine <=> Protein N6-(lipoyl)lysine + AMP + Diphosphate (R11143, EC 6.3.1.20). Catalysed by lipoate---protein ligase: AIM22.
1-Phosphatidyl-1D-myo-inositol 3,5-bisphosphate <=> 1-Phosphatidyl-1D-myo-inositol 3-phosphate. 1-Phosphatidyl-1D-myo-inositol 3,5-bisphosphate + H2O <=> 1-Phosphatidyl-1D-myo-inositol 3-phosphate + Orthophosphate (R12124, EC 3.1.3.-). Catalysed by phosphatidylinositol 3,5-bisphosphate 5-phosphatase: FIG4 (AKAW2_40232A).
Polyprenol <=> Dolichol. Dolichol + NADP+ <=> Polyprenol + NADPH + H+ (R12299, EC 1.3.1.94). Catalysed by 3-oxo-5-alpha-steroid 4-dehydrogenase 3 / polyprenol reductase: AKAW2_31167S.
Dolichal <=> ditrans,polycis-Polyprenal. Dolichal + NADP+ <=> ditrans,polycis-Polyprenal + NADPH + H+ (R13444, EC 1.3.1.94). Catalysed by 3-oxo-5-alpha-steroid 4-dehydrogenase 3 / polyprenol reductase: AKAW2_31167S.
(R)-Lipoate <=> Lipoylprotein. ATP + (R)-Lipoate + Glycine cleavage system H <=> Lipoylprotein + AMP + Diphosphate (R12433, EC 6.3.1.20). Catalysed by lipoate---protein ligase: AIM22.
Dihydrolipoate <=> Dihydrolipoyl-AMP. ATP + Dihydrolipoate <=> Dihydrolipoyl-AMP + Diphosphate (R12434). Catalysed by lipoate---protein ligase: AIM22.
C22972 <=> C22966 + Hexadecanoic acid. C22972 + H2O <=> C22966 + Hexadecanoic acid (R12687, EC 3.-.-.-). Catalysed by GPI inositol-deacylase: BST1.
C22966 <=> C22967. C22966 + H2O <=> C22967 + Unsaturated fatty acid (R13395, EC 3.1.1.-). Catalysed by post-GPI attachment to proteins factor 3: AKAW2_31102S.
Daidzin <=> Daidzein. Daidzin + H2O <=> Daidzein + beta-D-Glucose (R13051, EC 3.2.1.21). Catalysed by beta-glucosidase: AKAW2_11320A, AKAW2_11596S, AKAW2_31238A, AKAW2_40871A, AKAW2_50906S, AKAW2_51528S, AKAW2_52066S, AKAW2_60265A, AKAW2_60506S, AKAW2_70933S, AKAW2_70948A, AKAW2_80034S, AKAW2_80545A.
beta-D-Fructose 2,6-bisphosphate <=> D-Fructose 6-phosphate. ATP + D-Fructose 6-phosphate <=> ADP + beta-D-Fructose 2,6-bisphosphate (R13202, EC 2.7.1.105). Catalysed by 6-phosphofructo-2-kinase: AKAW2_11314A.
Acyl-[acyl-carrier protein] + Malonyl-[acyl-carrier protein] <=> 3-Oxoacyl-[acyl-carrier protein] + CO2 + Acyl-carrier protein (R02768, EC 2.3.1.179). Catalysed by 3-oxoacyl-[acyl-carrier-protein] synthase II: CEM1.

## Other genes on the map
FES1_1 (AKAW2_41078S): hsp70 nucleotide exchange factor fes1 [K00411; EC 7.1.1.8]
cob (EJ508_mgp01): cytochrome b [K00412]
CYT1 (AKAW2_20717A): cytochrome c1 [K00413]
QCR2 (AKAW2_40662S): ubiquinol-cytochrome c reductase core subunit 1 [K00415]
AKAW2_51497A: uncharacterized protein [K00416]
QCR7 (AKAW2_51150S): cytochrome b-c1 complex subunit 7 [K00417]
AKAW2_30427A: uncharacterized protein [K00418]
AKAW2_80140S: uncharacterized protein [K00419]
OLE1_1 (AKAW2_11957A): stearoyl-CoA 9-desaturase [K00507; EC 1.14.19.1]
OLE1_3 (AKAW2_61301S): stearoyl-CoA 9-desaturase [K00507; EC 1.14.19.1]
AKAW2_11048A: uncharacterized protein [K01535; EC 7.1.2.1]
PMA1 (AKAW2_20672A): plasma membrane H+-ATPase [K01535; EC 7.1.2.1]
AKAW2_40599A: uncharacterized protein [K01535; EC 7.1.2.1]
AKAW2_70487S: uncharacterized protein [K01535; EC 7.1.2.1]
AKAW2_70678S: uncharacterized protein [K01549]
atp8 (EJ508_mgp12): ATP synthase subunit 8 [K02125]
atp6 (EJ508_mgp11): ATP synthase subunit 6 [K02126]
ATP4 (AKAW2_70572A): atp4 subunit B of the stator stalk of mitochondrial F1F0 ATP synthase [K02127]
ATP9 (AKAW2_30234A): ATPase complex subunit 9 [K02128]
atp9 (EJ508_mgp07): ATP synthase subunit 9 [K02128]
ATP1 (AKAW2_70583A): alpha subunit of the F1 sector of mitochondrial F1F0 ATP synthase [K02132]
ATP2 (AKAW2_41085S): atp2, beta subunit of the F1 sector of mitochondrial F1F0 ATP synthase [K02133; EC 7.1.2.2]
ATP16 (AKAW2_20613S): delta subunit of the central stalk of mitochondrial F1F0 ATP synthase, atp16 [K02134]
AKAW2_60890S: uncharacterized protein [K02135]
ATP3 (AKAW2_20593A): atp3 gamma subunit of the F1 sector of mitochondrial F1F0 ATP synthase [K02136]
ATP5 (AKAW2_21237A): ATP synthase F0 subcomplex subunit OSCP atp5 [K02137]
ATP7 (AKAW2_60527A): ATP synthase D subunit [K02138]
AKAW2_80797S: uncharacterized protein [K02139]
AKAW2_10516S: uncharacterized protein [K02140]
AKAW2_21112A: uncharacterized protein [K02141]
AKAW2_11585A: uncharacterized protein [K02142]
AKAW2_40772S: uncharacterized protein [K02143]
VMA13 (AKAW2_30733S): H(+)-transporting V1 sector ATPase subunit H [K02144]
VMA1 (AKAW2_10888S): H(+)-transporting V1 sector ATPase subunit A [K02145; EC 7.1.2.2]
VMA6 (AKAW2_10791A): H(+)-transporting V0 sector ATPase subunit D [K02146]
VMA2 (AKAW2_21441A): vacuolar ATP synthase subunit B [K02147]
VMA5 (AKAW2_30713S): vacuolar ATP synthase subunit C [K02148]
VMA8 (AKAW2_31333S): H(+)-transporting V1 sector ATPase subunit D [K02149]
VMA4 (AKAW2_61213S): V-ATPase V1 sector subunit E [K02150]
VMA7 (AKAW2_21340A): H(+)-transporting V1 sector ATPase subunit F [K02151]
AKAW2_81031A: uncharacterized protein [K02152]
VPH1 (AKAW2_51506A): H(+)-transporting V0 sector ATPase subunit A [K02154]
VMA3_1 (AKAW2_10695S): H(+)-transporting V0 sector ATPase subunit C [K02155]
VMA11 (AKAW2_11710S): v-type proton ATPase 16 kDa proteolipid subunit 2 [K02155]
cox1 (EJ508_mgp08): cytochrome oxidase subunit 1 [K02256; EC 7.1.1.9]
COX11 (AKAW2_21250S): cytochrome c oxidase assembly protein Cox11, mitochondrial [K02258]
COX17 (AKAW2_11052S): cytochrome c oxidase copper chaperone [K02260]
cox2 (EJ508_mgp05): cytochrome oxidase subunit 2 [K02261]
cox3 (EJ508_mgp09): cytochrome oxidase subunit 3 [K02262]
COX5A (AKAW2_41084S): cytochrome c oxidase subunit 5A [K02263]
COX6 (AKAW2_10843S): cytochrome c oxidase subunit 6 [K02264]
COX4 (AKAW2_11518S): cytochrome c oxidase subunit 4 [K02265]
COX13 (AKAW2_80881A): cytochrome c oxidase subunit 6A, mitochondrial [K02266]
COX12 (AKAW2_21462A): cytochrome c oxidase subunit 6B [K02267]
AKAW2_40516A: uncharacterized protein [K02269]
GNPDA1 (AKAW2_70724A): glucosamine-6-phosphate isomerase 1 [K02564; EC 3.5.99.6]
VMA16 (AKAW2_60198S): H(+)-transporting V0 sector ATPase subunit c'' [K03661]
NDE1_1 (AKAW2_30619A): NADH:ubiquinone oxidoreductase [K03885; EC 1.6.5.9]
AKAW2_80792A: uncharacterized protein [K03885; EC 1.6.5.9]
NUO21 (AKAW2_80796A): NADH:ubiquinone oxidoreductase 21kD subunit [K03937]
AKAW2_31220A: uncharacterized protein [K03938]
AKAW2_10946A: uncharacterized protein [K03939]
AKAW2_61117S: uncharacterized protein [K03946]
AKAW2_21135S: uncharacterized protein [K03949]
AKAW2_60615A: uncharacterized protein [K03950]
NUO40 (AKAW2_51860A): NADH-ubiquinone oxidoreductase 40 kDa subunit [K03953]
NUO12 (AKAW2_31065A): acyl carrier protein, mitochondrial [K03955]
AKAW2_70963S: uncharacterized protein [K03959]
AKAW2_10829A: uncharacterized protein [K03963]
AKAW2_80995S: uncharacterized protein [K03964]
AKAW2_80969S: uncharacterized protein [K03965]
GAA1 (AKAW2_51863A): glycosyl phosphatidyl inositol protein transamidase complex subunit [K05289]
GPI8 (AKAW2_10282A): GPI-anchor transamidase subunit K [K05290]
GPI17 (AKAW2_11365S): GPI transamidase component [K05291]
GPI16 (AKAW2_80603S): subunit of the glycosylphosphatidylinositol transamidase complex-like protein [K05292]
MNN9 (AKAW2_50871A): Golgi mannosyltransferase complex subunit [K05529; EC 2.4.1.232]
MNN10 (AKAW2_60387A): alpha-1,6-mannosyltransferase [K05531; EC 2.4.1.-]
AKAW2_51559A: uncharacterized protein [K05532; EC 2.4.1.-]
ANP1 (AKAW2_60153S): mannan polymerase II complex anp1 subunit [K05533; EC 2.4.1.-]
AKAW2_30326S: uncharacterized protein [K05535; EC 2.4.1.-]
AKAW2_41229A: uncharacterized protein [K05535; EC 2.4.1.-]
AKAW2_60593A: uncharacterized protein [K05535; EC 2.4.1.-]
CYC1 (AKAW2_21454S): iso-1-cytochrome c [K08738]
FAH12 (AKAW2_30542S): oleate hydroxylase Fah12 [K10256; EC 1.14.19.6, 1.14.19.22]
FBP26 (AKAW2_11945A): fructose-2,6-bisphosphatase [K19029; EC 2.7.1.105, 3.1.3.46]
AKAW2_60666A: uncharacterized protein [K19030; EC 2.7.1.105, 3.1.3.46]
AKAW2_10721S: uncharacterized protein [K19200]
AKAW2_11414A: uncharacterized protein [K22337]
AKAW2_20164A: uncharacterized protein [K22337]
AKAW2_20019A: uncharacterized protein [K22993; EC 1.14.19.6, 1.14.19.-]
AKAW2_41307S: uncharacterized protein [K22993; EC 1.14.19.6, 1.14.19.-]
GUP1 (AKAW2_80435A): glycerol transporter [K25162]

## Modules complete in this genome
Valine/isoleucine biosynthesis, pyruvate => valine / 2-oxobutanoate => isoleucine (M00019)
Serine biosynthesis, glycerate-3P => serine (M00020)
Shikimate pathway, phosphoenolpyruvate + erythrose-4P => chorismate (M00022)
Tryptophan biosynthesis, chorismate => tryptophan (M00023)
Phenylalanine biosynthesis, chorismate => phenylpyruvate => phenylalanine (M00024)
Tyrosine biosynthesis, chorismate => HPP => tyrosine (M00025)
GABA (gamma-Aminobutyrate) shunt (M00027)
C10-C20 isoprenoid biosynthesis, non-plant eukaryotes (M00367)
Histidine biosynthesis, PRPP => histidine (M00026)
Ornithine biosynthesis, glutamate => ornithine (M00028)
Lysine biosynthesis, AAA pathway, 2-oxoglutarate => 2-aminoadipate => lysine (M00030)
Methionine degradation (M00035)
De novo purine biosynthesis, PRPP + glutamine => IMP (M00048)
Adenine ribonucleotide biosynthesis, IMP => ADP,ATP (M00049)
Guanine ribonucleotide biosynthesis, IMP => GDP,GTP (M00050)
De novo pyrimidine biosynthesis, glutamine (+ PRPP) => UMP (M00051)
Pyrimidine ribonucleotide biosynthesis, UMP => UDP/UTP,CDP/CTP (M00052)
Polyamine biosynthesis, arginine => ornithine => putrescine (M00134)
Formaldehyde assimilation, xylulose monophosphate pathway (M00344)
Deoxyribonucleotide biosynthesis, ADP/GDP/CDP/UDP => dATP/dGTP/dCTP/dUTP (M00053)
Leucine degradation, leucine => acetoacetate + acetyl-CoA (M00036)
beta-Oxidation, acyl-CoA synthesis (M00086)
C1-unit interconversion, eukaryotes (M00141)
NADH:ubiquinone oxidoreductase, mitochondria (M00142)
Cysteine biosynthesis, homocysteine + serine => cysteine (M00338)
Tyrosine degradation, tyrosine => homogentisate (M00044)
NADH dehydrogenase (ubiquinone) Fe-S protein/flavoprotein complex, mitochondria (M00143)
Succinate dehydrogenase (ubiquinone) (M00148)
Citrate cycle, first carbon oxidation, oxaloacetate => 2-oxoglutarate (M00010)
Citrate cycle, second carbon oxidation, 2-oxoglutarate => oxaloacetate (M00011)
Glyoxylate cycle (M00012)
Glycolysis, core module involving three-carbon compounds (M00002)
Gluconeogenesis, oxaloacetate => fructose-6P (M00003)
Pentose phosphate pathway (Pentose phosphate cycle) (M00004)
PRPP biosynthesis, ribose-5P => PRPP (M00005)
Lysine biosynthesis, 2-oxoglutarate => 2-oxoadipate (M00433)
Pentose phosphate pathway, oxidative phase, glucose-6P => ribulose-5P (M00006)
Glycolysis (Embden-Meyerhof pathway), glucose => pyruvate (M00001)
Glutathione biosynthesis, glutamate => glutathione (M00118)
Fatty acid elongation in endoplasmic reticulum (M00415)
Pentose phosphate pathway, non-oxidative phase, fructose-6P => ribose-5P (M00007)
Citrate cycle (TCA cycle, Krebs cycle) (M00009)
Ergocalciferol biosynthesis, FPP => ergosterol/ergocalciferol (M00102)
Malonate semialdehyde pathway, propanoyl-CoA => acetyl-CoA (M00013)
Proline biosynthesis, glutamate => proline (M00015)
Methionine biosynthesis, aspartate => homoserine => methionine (M00017)
Threonine biosynthesis, aspartate => homoserine => threonine (M00018)
Biotin biosynthesis, pimeloyl-ACP/CoA => biotin (M00123)
C5 isoprenoid biosynthesis, mevalonate pathway (M00095)
Lycopene biosynthesis, geranylgeranyl-PP => lycopene (M00097)
Acylglycerol degradation (M00098)
Sphingosine biosynthesis (M00099)
Sphingosine degradation (M00100)
Assimilatory sulfate reduction, sulfate => H2S (M00176)
Cytochrome bc1 complex respiratory unit (M00151)
UDP-Glc biosynthesis, Glc => UDP-Glc (M00549)
Glycine cleavage system (M00621)
Galacturonate degradation, fungi, galacturonate => glycerol (M00630)
Galactose degradation, Leloir pathway, galactose => alpha-D-glucose-1P (M00632)
Assimilatory nitrate reduction, nitrate => ammonia (M00531)
UDP-Gal biosynthesis, Gal => UDP-Gal (M00554)
N-glycosylation by oligosaccharyltransferase (M00072)
N-glycan precursor trimming (M00073)
Isoleucine biosynthesis, threonine => 2-oxobutanoate => isoleucine (M00570)
Paspaline biosynthesis, geranylgeranyl-PP + indoleglycerol phosphate => paspaline (M00661)
F-type ATPase, eukaryotes (M00158)
Leucine biosynthesis, 2-oxoisovalerate => 2-oxoisocaproate (M00432)
Pectin degradation (M00081)
Fatty acid biosynthesis, initiation (M00082)
Fatty acid biosynthesis, elongation (M00083)
Pyruvate oxidation, pyruvate => acetyl-CoA (M00307)
beta-Oxidation (M00087)
Triacylglycerol biosynthesis (M00089)
Phosphatidylcholine (PC) biosynthesis, PE => PC (M00091)
Phosphatidylethanolamine (PE) biosynthesis, ethanolamine => PE (M00092)
Phosphatidylethanolamine (PE) biosynthesis, PA => PS => PE (M00093)
Ceramide biosynthesis (M00094)
Heme biosynthesis, animals and fungi, glycine => heme (M00868)
Arginine biosynthesis, ornithine => arginine (M00844)
Glycogen degradation, glycogen => glucose-6P (M00855)
Lipoic acid biosynthesis, eukaryotes, octanoyl-ACP => dihydrolipoyl-H (M00882)
UDP-GlcNAc biosynthesis, eukaryotes, Fru-6P => UDP-GlcNAc (M00892)
Pyrimidine deoxyribonucleotide biosynthesis, UDP => dTTP (M00938)
Adenine ribonucleotide degradation, AMP => Urate (M00958)
Pyridoxal phosphate biosynthesis, R5P + glyceraldehyde-3P + glutamine => pyridoxal-P (M00916)
Thiamine biosynthesis, pyridoxal-5P => TMP/thiamine/TPP (M00898)
Ergothioneine biosynthesis, fungi, histidine => ergothioneine (M01061)
Ferricrocin biosynthesis, ornithine => ferricrocin (M01070)
Fusarinine C biosynthesis, ornithine => fusarinine C (M01071)
UDP-Galf biosynthesis, UDP-Glc => UDP-Galf (M01004)
GDP-Man biosynthesis, Man => GDP-Man (M01015)
GDP-Man biosynthesis, Fru-6P => GDP-Man (M01000)
Neurosporaxanthin biosynthesis, fungi, lycopene => neurosporaxanthin (M01042)

## Related pathways
Glycolysis / Gluconeogenesis; Citrate cycle (TCA cycle); Pentose phosphate pathway; Pentose and glucuronate interconversions; Fructose and mannose metabolism; Galactose metabolism; Ascorbate and aldarate metabolism; Fatty acid biosynthesis; Fatty acid elongation; Fatty acid degradation; Steroid biosynthesis; Ubiquinone and other terpenoid-quinone biosynthesis; Oxidative phosphorylation; Arginine biosynthesis; Purine metabolism; Caffeine metabolism; Pyrimidine metabolism; Alanine, aspartate and glutamate metabolism; Aflatoxin biosynthesis; Glycine, serine and threonine metabolism; Monobactam biosynthesis; Cysteine and methionine metabolism; Valine, leucine and isoleucine degradation; Valine, leucine and isoleucine biosynthesis; Lysine biosynthesis; Lysine degradation; Penicillin and cephalosporin biosynthesis; Arginine and proline metabolism; Carbapenem biosynthesis; Histidine metabolism; Tyrosine metabolism; Phenylalanine metabolism; Tryptophan metabolism; Phenylalanine, tyrosine and tryptophan biosynthesis; Indole diterpene alkaloid biosynthesis; Staurosporine biosynthesis; beta-Alanine metabolism; Taurine and hypotaurine metabolism; Phosphonate and phosphinate metabolism; Selenocompound metabolism; Cyanoamino acid metabolism; D-Amino acid metabolism; Glutathione metabolism; Starch and sucrose metabolism; N-Glycan biosynthesis; Other glycan degradation; Various types of N-glycan biosynthesis; Other types of O-glycan biosynthesis; Mannose type O-glycan biosynthesis; Amino sugar and nucleotide sugar metabolism; Polyketide sugar unit biosynthesis; Glycosaminoglycan degradation; Biosynthesis of various nucleotide sugars; Glycerolipid metabolism; Inositol phosphate metabolism; Glycosylphosphatidylinositol (GPI)-anchor biosynthesis; Glycerophospholipid metabolism; Ether lipid metabolism; Arachidonic acid metabolism; Linoleic acid metabolism; alpha-Linolenic acid metabolism; Sphingolipid metabolism; Glycosphingolipid biosynthesis - globo and isoglobo series; Pyruvate metabolism; Glyoxylate and dicarboxylate metabolism; Propanoate metabolism; Butanoate metabolism; C5-Branched dibasic acid metabolism; One carbon pool by folate; Methane metabolism; Carbon fixation by Calvin cycle; Thiamine metabolism; Riboflavin metabolism; Vitamin B6 metabolism; Nicotinate and nicotinamide metabolism; Pantothenate and CoA biosynthesis; Biotin metabolism; Lipoic acid metabolism; Folate biosynthesis; Atrazine degradation; Porphyrin metabolism; Terpenoid backbone biosynthesis; Carotenoid biosynthesis; Sesquiterpenoid and triterpenoid biosynthesis; Nitrogen metabolism; Sulfur metabolism; Biosynthesis of various plant secondary metabolites; Biosynthesis of unsaturated fatty acids; Biosynthesis of siderophore group nonribosomal peptides
